Biosynthesis of secondary metabolites - Staphylococcus aureus subsp. aureus FDAARGOS_5 (part 2 of 2)
KEGG pathway sauf01110
Organism: Staphylococcus aureus subsp. aureus FDAARGOS_5 (Prokaryotes > Bacteria > Bacilli > Staphylococcus)
Derived from the reference map by orthology, which does not show that the pathway is active here.

Further reactions
trans,trans-Farnesyl diphosphate <=> di-trans,poly-cis-Undecaprenyl diphosphate. trans,trans-Farnesyl diphosphate + 8 Isopentenyl diphosphate <=> di-trans,poly-cis-Undecaprenyl diphosphate + 8 Diphosphate (R06447, EC 2.5.1.31). Catalysed by undecaprenyl diphosphate synthase: X998_1261.
trans,trans-Farnesyl diphosphate <=> all-trans-Heptaprenyl diphosphate. trans,trans-Farnesyl diphosphate + 4 Isopentenyl diphosphate <=> all-trans-Heptaprenyl diphosphate + 4 Diphosphate (R09247, EC 2.5.1.30). Catalysed by heptaprenyl diphosphate synthase component 1: X998_1479; heptaprenyl diphosphate synthase component 2: X998_1477.
Acyl-carrier protein + Malonyl-CoA <=> Malonyl-[acyl-carrier protein]. Malonyl-CoA + Acyl-carrier protein <=> CoA + Malonyl-[acyl-carrier protein] (R01626, EC 2.3.1.39). Catalysed by [acyl-carrier-protein] S-malonyltransferase: fabD (X998_1231).
Acetyl-CoA <=> Malonyl-CoA. ATP + Acetyl-CoA + HCO3- <=> ADP + Orthophosphate + Malonyl-CoA (R00742, EC 6.4.1.2). Catalysed by acetyl-CoA carboxylase, biotin carboxylase subunit: accC (X998_1538), X998_1629; acetyl-CoA carboxylase carboxyl transferase subunit alpha: X998_1715; acetyl-CoA carboxylase carboxyl transferase subunit beta: X998_1716; acetyl-CoA carboxylase biotin carboxyl carrier protein: accB (X998_1539), X998_1630.
Acetaldehyde <=> Acetate. Acetaldehyde + NAD+ + H2O <=> Acetate + NADH + H+ (R00710, EC 1.2.1.3). Catalysed by aldehyde dehydrogenase (NAD+): X998_0150, X998_2101.
Acetate <=> Acetyl-CoA. ATP + Acetate + CoA <=> AMP + Diphosphate + Acetyl-CoA (R00235, EC 6.2.1.1). Catalysed by acetyl-CoA synthetase: X998_1748, X998_2590.
Propanoyl-CoA + Acetyl-CoA <=> 2-Methylacetoacetyl-CoA. Propanoyl-CoA + Acetyl-CoA <=> CoA + 2-Methylacetoacetyl-CoA (R00927, EC 2.3.1.16). Catalysed by acetyl-CoA acyltransferase: X998_0206.
Malonyl-CoA <=> Dodecanoyl-[acyl-carrier protein]. Malonyl-CoA + Acetyl-CoA <=> Dodecanoyl-[acyl-carrier protein] (R11671). Catalysed by 3-oxoacyl-[acyl-carrier protein] reductase: X998_1232, X998_1283; enoyl-[acyl-carrier protein] reductase I: fabI (X998_1008); [acyl-carrier-protein] S-malonyltransferase: fabD.
Oxaloacetate <=> Phosphoenolpyruvate. ATP + Oxaloacetate <=> ADP + Phosphoenolpyruvate + CO2 (R00341, EC 4.1.1.49). Catalysed by phosphoenolpyruvate carboxykinase (ATP): pckA (X998_1804).
Phosphoenolpyruvate + Glycerone <=> Pyruvate + Glycerone phosphate (R01012, EC 2.7.1.121). Catalysed by phosphoenolpyruvate---glycerone phosphotransferase subunit DhaK: X998_0697.
sn-Glycerol 1-phosphate <=> Heptaprenylglyceryl phosphate. sn-Glycerol 1-phosphate + all-trans-Heptaprenyl diphosphate <=> Heptaprenylglyceryl phosphate + Diphosphate (R12699, EC 2.5.1.-). Catalysed by heptaprenylglyceryl phosphate synthase: X998_1961.
Heptaprenylglycerol <=> Diacetylheptaprenylglycerol. Heptaprenylglycerol + 2 Acetyl-CoA <=> Diacetylheptaprenylglycerol + 2 CoA (R12701, EC 2.3.1.-). Catalysed by heptaprenylglycerol acetyltransferase: X998_02795.
Pyruvate <=> Phosphoenolpyruvate. ATP + Pyruvate <=> ADP + Phosphoenolpyruvate (R00200, EC 2.7.1.40). Catalysed by pyruvate kinase: pyk (X998_1713).
Pyruvate <=> Acetyl-CoA. Pyruvate + CoA + NAD+ <=> Acetyl-CoA + CO2 + NADH + H+ (R00209, EC 1.2.1.104). Catalysed by pyruvate dehydrogenase E1 component subunit alpha: pdhA (X998_1091); pyruvate dehydrogenase E1 component subunit beta: X998_1092; dihydrolipoyl dehydrogenase: lpdA; pyruvate dehydrogenase E2 component (dihydrolipoyllysine-residue acetyltransferase): X998_1093.
Pyruvate <=> Acetyl-CoA. 2 Reduced ferredoxin + Acetyl-CoA + CO2 + 2 H+ <=> 2 Oxidized ferredoxin + Pyruvate + CoA (R01196, EC 1.2.7.11). Catalysed by 2-oxoglutarate/2-oxoacid ferredoxin oxidoreductase subunit alpha: X998_1292; 2-oxoglutarate/2-oxoacid ferredoxin oxidoreductase subunit beta: X998_1293.
L-Tyrosine <=> 3-(4-Hydroxyphenyl)pyruvate. L-Tyrosine + 2-Oxoglutarate <=> 3-(4-Hydroxyphenyl)pyruvate + L-Glutamate (R00734, EC 2.6.1.9). Catalysed by histidinol-phosphate aminotransferase: hisC, X998_2661.
Dimethylallyl diphosphate <=> tRNA containing 6-isopentenyladenosine. Dimethylallyl diphosphate + tRNA adenine <=> Diphosphate + tRNA containing 6-isopentenyladenosine (R01122, EC 2.5.1.75). Catalysed by tRNA dimethylallyltransferase: X998_1305.
(S)-2-Acetolactate <=> (R)-Acetoin. (S)-2-Acetolactate <=> (R)-Acetoin + CO2 (R02948, EC 4.1.1.5). Catalysed by acetolactate decarboxylase: budA (X998_2193), budA (X998_2583).
Diacetyl <=> (S)-Acetoin. Diacetyl + NADH + H+ <=> (S)-Acetoin + NAD+ (R09078, EC 1.1.1.304). Catalysed by meso-butanediol dehydrogenase / (S,S)-butanediol dehydrogenase / diacetyl reductase: X998_0106.
2-Oxoglutarate <=> Succinyl-CoA. 2 Reduced ferredoxin + Succinyl-CoA + CO2 + 2 H+ <=> 2 Oxidized ferredoxin + 2-Oxoglutarate + CoA (R01197, EC 1.2.7.11, 1.2.7.3). Catalysed by 2-oxoglutarate/2-oxoacid ferredoxin oxidoreductase subunit alpha: X998_1292; 2-oxoglutarate/2-oxoacid ferredoxin oxidoreductase subunit beta: X998_1293.
2-Oxoglutarate <=> Succinyl-CoA. 2-Oxoglutarate + CoA + NAD+ <=> Succinyl-CoA + CO2 + NADH + H+ (R08549, EC 1.2.1.105). Catalysed by 2-oxoglutarate dehydrogenase E1 component: X998_1422; dihydrolipoyl dehydrogenase: lpdA; 2-oxoglutarate dehydrogenase E2 component (dihydrolipoamide succinyltransferase): sucB (X998_1421).
L-Glutamate <=> 2-Oxoglutarate. 2 L-Glutamate + NADP+ <=> L-Glutamine + 2-Oxoglutarate + NADPH + H+ (R00114, EC 1.4.1.13). Catalysed by glutamate synthase (NADPH) large chain: X998_0498; glutamate synthase (NADPH) small chain: X998_0499.
L-Glutamate <=> N-Acetyl-L-glutamate. Acetyl-CoA + L-Glutamate <=> CoA + N-Acetyl-L-glutamate (R00259, EC 2.3.1.1). Catalysed by glutamate N-acetyltransferase / amino-acid N-acetyltransferase: X998_0165.
N-Acetyl-L-glutamate <=> N-Acetyl-L-glutamate 5-phosphate. ATP + N-Acetyl-L-glutamate <=> ADP + N-Acetyl-L-glutamate 5-phosphate (R02649, EC 2.7.2.8). Catalysed by acetylglutamate kinase: argB (X998_0164).
Uroporphyrinogen I <=> Coproporphyrinogen I. Uroporphyrinogen I <=> Coproporphyrinogen I + 4 CO2 (R04972, EC 4.1.1.37). Catalysed by uroporphyrinogen decarboxylase: X998_1858.
Coproporphyrinogen III <=> Coproporphyrin III. Coproporphyrinogen III + 3 Oxygen <=> Coproporphyrin III + 3 Hydrogen peroxide (R04178, EC 1.3.3.15). Catalysed by protoporphyrinogen/coproporphyrinogen III oxidase: X998_1856.
Heme <=> Heme O. Heme + H2O + trans,trans-Farnesyl diphosphate <=> Heme O + Diphosphate (R07411, EC 2.5.1.141). Catalysed by heme o synthase: X998_1114.
Heme O <=> Heme A. Heme O + H2O + 2 Acceptor <=> Heme A + 2 Reduced acceptor (R07412, EC 1.17.99.9). Catalysed by heme a synthase: X998_1113.
Heme <=> 5-Oxo-delta-bilirubin. Heme + 5 Reduced acceptor + 4 Oxygen <=> 5-Oxo-delta-bilirubin + Fe2+ + Formaldehyde + 5 Acceptor + 4 H2O (R10468, EC 1.14.99.48). Catalysed by heme oxygenase (staphylobilin-producing): isdI (X998_0148), isdG (X998_1133).
3-Phospho-D-glycerate <=> 3-Phospho-D-glyceroyl phosphate. ATP + 3-Phospho-D-glycerate <=> ADP + 3-Phospho-D-glyceroyl phosphate (R01512, EC 2.7.2.3). Catalysed by phosphoglycerate kinase: pgk (X998_0821).
3-Phospho-D-glycerate <=> 3-Phosphonooxypyruvate. 3-Phospho-D-glycerate + NAD+ <=> 3-Phosphonooxypyruvate + NADH + H+ (R01513, EC 1.1.1.95). Catalysed by D-3-phosphoglycerate dehydrogenase / 2-oxoglutarate reductase: X998_1739.
L-Serine <=> Pyruvate. L-Serine <=> Pyruvate + Ammonia (R00220, EC 4.3.1.17, 4.3.1.19). Catalysed by L-serine dehydratase: sdaAA (X998_2513), sdaAB (X998_2514); threonine dehydratase: X998_1446, X998_2036.
L-Cystathionine <=> L-Cysteine. L-Cystathionine + H2O <=> L-Cysteine + Ammonia + 2-Oxobutanoate (R01001, EC 4.4.1.1). Catalysed by cystathionine gamma-lyase / homocysteine desulfhydrase: X998_0487.
L-Cystathionine <=> L-Homocysteine. L-Cystathionine + H2O <=> L-Homocysteine + Ammonia + Pyruvate (R01286, EC 4.4.1.13). Catalysed by cysteine-S-conjugate beta-lyase: X998_0415.
L-Homocysteine <=> L-Methionine. 5-Methyltetrahydrofolate + L-Homocysteine <=> Tetrahydrofolate + L-Methionine (R00946, EC 2.1.1.13). Catalysed by methionine synthase / methylenetetrahydrofolate reductase (NADH): X998_0414.
2-(2'-Methylthio)ethylmalic acid <=> 3-(2'-Methylthio)ethylmalic acid (R08620, EC 4.2.1.170). Catalysed by 3-isopropylmalate/(R)-2-methylmalate dehydratase large subunit: leuC.
2-Oxo-5-methylthiopentanoic acid <=> Homomethionine. 2-Oxo-5-methylthiopentanoic acid + L-Amino acid <=> Homomethionine + 2-Oxo acid (R08622, EC 2.6.1.-). Catalysed by branched-chain amino acid aminotransferase: X998_0595.
L-Homocysteine <=> L-Methionine. 5-Methyltetrahydropteroyltri-L-glutamate + L-Homocysteine <=> Tetrahydropteroyltri-L-glutamate + L-Methionine (R04405, EC 2.1.1.14). Catalysed by 5-methyltetrahydropteroyltriglutamate--homocysteine methyltransferase: metE (X998_0413).
D-Glycerate <=> 2-Phospho-D-glycerate. D-Glycerate + ATP <=> 2-Phospho-D-glycerate + ADP (R08572, EC 2.7.1.165). Catalysed by glycerate 2-kinase: X998_0789, X998_2417.
2-Phospho-D-glycerate <=> Phosphoenolpyruvate. 2-Phospho-D-glycerate <=> Phosphoenolpyruvate + H2O (R00658, EC 4.2.1.11). Catalysed by enolase 1/2/3: X998_0824.
2-Phospho-D-glycerate <=> 3-Phospho-D-glycerate (R01518, EC 5.4.2.11, 5.4.2.12). Catalysed by 2,3-bisphosphoglycerate-dependent phosphoglycerate mutase: X998_0433, gpmA (X998_2401); 2,3-bisphosphoglycerate-independent phosphoglycerate mutase: X998_0823.
Ammonia <=> Carbamoyl phosphate. ATP + Ammonia + HCO3- <=> ADP + Carbamoyl phosphate + H2O (R00150, EC 2.7.2.2). Catalysed by carbamate kinase: arcC (X998_1165), arcC (X998_2615).
Ammonia <=> L-Glutamine. L-Glutamine + H2O <=> L-Glutamate + Ammonia (R00256, EC 3.5.1.2, 6.3.5.5). Catalysed by carbamoyl-phosphate synthase large subunit: X998_1202; carbamoyl-phosphate synthase small subunit: X998_1201; phosphoribosylformylglycinamidine synthase subunit PurQ / glutaminase: X998_1067.
L-Proline <=> (S)-1-Pyrroline-5-carboxylate. L-Proline + NAD+ <=> (S)-1-Pyrroline-5-carboxylate + NADH + H+ (R01248, EC 1.5.1.2). Catalysed by pyrroline-5-carboxylate reductase: proC (X998_1513).
L-Proline <=> (S)-1-Pyrroline-5-carboxylate. L-Proline + NADP+ <=> (S)-1-Pyrroline-5-carboxylate + NADPH + H+ (R01251, EC 1.5.1.2). Catalysed by pyrroline-5-carboxylate reductase: proC.
L-Proline <=> (S)-1-Pyrroline-5-carboxylate. L-Proline + Quinone <=> (S)-1-Pyrroline-5-carboxylate + Hydroquinone (R01253, EC 1.5.5.2). Catalysed by proline dehydrogenase: X998_1781.
ATP + Glycerol <=> ADP + sn-Glycerol 3-phosphate (R00847, EC 2.7.1.30). Catalysed by glycerol kinase: glpK (X998_1302).
Links D-Glyceraldehyde and D-Glycerate. D-Glyceraldehyde + NAD+ + H2O <=> D-Glycerate + NADH + H+ (R01752, EC 1.2.1.3). Catalysed by aldehyde dehydrogenase (NAD+): X998_0150, X998_2101.
Links Triacylglycerol and 1,2-Diacyl-sn-glycerol. Triacylglycerol + H2O <=> 1,2-Diacyl-sn-glycerol + Fatty acid (R02250, EC 3.1.1.3). Catalysed by triacylglycerol lipase: X998_0306, X998_2654.
Phosphatidate <=> CDP-diacylglycerol. CTP + Phosphatidate <=> Diphosphate + CDP-diacylglycerol (R01799, EC 2.7.7.41). Catalysed by phosphatidate cytidylyltransferase: X998_1262.
Phosphatidate <=> 1-Acyl-sn-glycerol 3-phosphate. Phosphatidate + CoA <=> 1-Acyl-sn-glycerol 3-phosphate + Acyl-CoA (R02241, EC 2.3.1.51). Catalysed by 1-acyl-sn-glycerol-3-phosphate acyltransferase: X998_1742.
Phosphatidylcholine <=> 1,2-Diacyl-sn-glycerol. Phosphatidylcholine + H2O <=> 1,2-Diacyl-sn-glycerol + Choline phosphate (R01312, EC 3.1.4.3). Catalysed by phospholipase C: sph (X998_1994).
1,2-Diacyl-sn-glycerol <=> Phosphatidate. ATP + 1,2-Diacyl-sn-glycerol <=> ADP + Phosphatidate (R02240, EC 2.7.1.107). Catalysed by diacylglycerol kinase (ATP): X998_1953.
Phosphatidylethanolamine <=> 1,2-Diacyl-sn-glycerol. Phosphatidylethanolamine + H2O <=> 1,2-Diacyl-sn-glycerol + Ethanolamine phosphate (R02052, EC 3.1.4.3). Catalysed by phospholipase C: sph.
ADP <=> ATP. ATP + NDP <=> ADP + Nucleoside triphosphate (R00331, EC 2.7.4.6). Catalysed by nucleoside-diphosphate kinase: X998_1476.
L-Ornithine <=> L-Glutamate 5-semialdehyde. L-Ornithine + 2-Oxoglutarate <=> L-Glutamate 5-semialdehyde + L-Glutamate (R00667, EC 2.6.1.13). Catalysed by ornithine--oxo-acid transaminase: rocD (X998_0167), X998_0935.
N-Acetyl-L-glutamate 5-semialdehyde <=> N-Acetyl-L-glutamate 5-phosphate. N-Acetyl-L-glutamate 5-semialdehyde + Orthophosphate + NADP+ <=> N-Acetyl-L-glutamate 5-phosphate + NADPH + H+ (R03443, EC 1.2.1.38). Catalysed by N-acetyl-gamma-glutamyl-phosphate reductase: X998_0166.
sn-Glycerol 3-phosphate <=> Glycerone phosphate. sn-Glycerol 3-phosphate + NAD+ <=> Glycerone phosphate + NADH + H+ (R00842, EC 1.1.1.94). Catalysed by glycerol-3-phosphate dehydrogenase (NAD(P)+): X998_1481.
sn-Glycerol 3-phosphate <=> Glycerone phosphate. sn-Glycerol 3-phosphate + NADP+ <=> Glycerone phosphate + NADPH + H+ (R00844, EC 1.1.1.94). Catalysed by glycerol-3-phosphate dehydrogenase (NAD(P)+): X998_1481.
sn-Glycerol 3-phosphate <=> Glycerone phosphate. sn-Glycerol 3-phosphate + FAD <=> Glycerone phosphate + FADH2 (R00848, EC 1.1.5.3). Catalysed by glycerol-3-phosphate dehydrogenase: X998_1303.
sn-Glycerol 3-phosphate <=> 1-Acyl-sn-glycerol 3-phosphate. Acyl phosphate + sn-Glycerol 3-phosphate <=> 1-Acyl-sn-glycerol 3-phosphate + Orthophosphate (R12241, EC 2.3.1.275). Catalysed by acyl phosphate:glycerol-3-phosphate acyltransferase: plsY (X998_1362).
D-Ribulose 5-phosphate <=> D-Xylulose 5-phosphate (R01529, EC 5.1.3.1). Catalysed by ribulose-phosphate 3-epimerase: X998_1223.
2-Polyprenyl-6-methoxy-1,4-benzoquinone <=> 2-Polyprenyl-3-methyl-6-methoxy-1,4-benzoquinone. 2-Polyprenyl-6-methoxy-1,4-benzoquinone + S-Adenosyl-L-methionine <=> 2-Polyprenyl-3-methyl-6-methoxy-1,4-benzoquinone + S-Adenosyl-L-homocysteine (R08774). Catalysed by demethylmenaquinone methyltransferase / 2-methoxy-6-polyprenyl-1,4-benzoquinol methylase: X998_1478.
D-Fructose 6-phosphate <=> D-Fructose 1,6-bisphosphate. ATP + D-Fructose 6-phosphate <=> ADP + D-Fructose 1,6-bisphosphate (R00756, EC 2.7.1.11). Catalysed by 6-phosphofructokinase 1: pfkA (X998_1714).
D-Fructose 1,6-bisphosphate <=> Glycerone phosphate + D-Glyceraldehyde 3-phosphate (R01068, EC 4.1.2.13). Catalysed by fructose-bisphosphate aldolase, class I: X998_2588; fructose-bisphosphate aldolase, class II: fba (X998_2104).
D-Glyceraldehyde 3-phosphate <=> Glycerone phosphate (R01015, EC 5.3.1.1). Catalysed by triosephosphate isomerase (TIM): X998_0822.
D-Glyceraldehyde 3-phosphate <=> 3-Phospho-D-glyceroyl phosphate. D-Glyceraldehyde 3-phosphate + Orthophosphate + NAD+ <=> 3-Phospho-D-glyceroyl phosphate + NADH + H+ (R01061, EC 1.2.1.12, 1.2.1.59). Catalysed by glyceraldehyde 3-phosphate dehydrogenase (phosphorylating): gap (X998_0820); glyceraldehyde-3-phosphate dehydrogenase (NAD(P)+) (phosphorylating): gap (X998_1701).
D-Glyceraldehyde 3-phosphate <=> 3-Phospho-D-glyceroyl phosphate. D-Glyceraldehyde 3-phosphate + Orthophosphate + NADP+ <=> 3-Phospho-D-glyceroyl phosphate + NADPH + H+ (R01063, EC 1.2.1.59). Catalysed by glyceraldehyde-3-phosphate dehydrogenase (NAD(P)+) (phosphorylating): gap.
D-Glyceraldehyde 3-phosphate + D-Fructose 6-phosphate <=> D-Erythrose 4-phosphate + D-Xylulose 5-phosphate. D-Fructose 6-phosphate + D-Glyceraldehyde 3-phosphate <=> D-Erythrose 4-phosphate + D-Xylulose 5-phosphate (R01067, EC 2.2.1.1). Catalysed by transketolase: tkt (X998_1352).
D-Glyceraldehyde 3-phosphate + Sedoheptulose 7-phosphate <=> D-Xylulose 5-phosphate + D-Ribose 5-phosphate. Sedoheptulose 7-phosphate + D-Glyceraldehyde 3-phosphate <=> D-Ribose 5-phosphate + D-Xylulose 5-phosphate (R01641, EC 2.2.1.1). Catalysed by transketolase: tkt.
D-Ribose 5-phosphate <=> 5-Phospho-alpha-D-ribose 1-diphosphate. ATP + D-Ribose 5-phosphate <=> AMP + 5-Phospho-alpha-D-ribose 1-diphosphate (R01049, EC 2.7.6.1). Catalysed by ribose-phosphate pyrophosphokinase: X998_0531.
D-Ribose 5-phosphate <=> D-Ribulose 5-phosphate (R01056, EC 5.3.1.6). Catalysed by ribose 5-phosphate isomerase A: X998_2320.
D-Glyceraldehyde 3-phosphate + Sedoheptulose 7-phosphate <=> D-Erythrose 4-phosphate + D-Fructose 6-phosphate. Sedoheptulose 7-phosphate + D-Glyceraldehyde 3-phosphate <=> D-Erythrose 4-phosphate + D-Fructose 6-phosphate (R08575, EC 2.2.1.2). Catalysed by transaldolase: X998_1795.
D-Fructose 6-phosphate <=> D-Fructose 1,6-bisphosphate. D-Fructose 1,6-bisphosphate + H2O <=> D-Fructose 6-phosphate + Orthophosphate (R00762, EC 3.1.3.11). Catalysed by fructose-1,6-bisphosphatase III: X998_2499.
2-Oxoadipate <=> Glutaryl-CoA. 2-Oxoadipate + CoA + NAD+ <=> Glutaryl-CoA + CO2 + NADH + H+ (R01933, EC 1.2.1.-). Catalysed by dihydrolipoyl dehydrogenase: lpdA; 2-oxoglutarate dehydrogenase E2 component (dihydrolipoamide succinyltransferase): sucB.
Glutaryl-CoA <=> Crotonoyl-CoA. Glutaryl-CoA + Electron-transferring flavoprotein <=> Crotonoyl-CoA + Reduced electron-transferring flavoprotein + CO2 (R02488, EC 1.3.8.6). Catalysed by glutaryl-CoA dehydrogenase: X998_0208.
Indole <=> L-Tryptophan. L-Serine + Indole <=> L-Tryptophan + H2O (R00674, EC 4.2.1.20). Catalysed by tryptophan synthase alpha chain: X998_1381; tryptophan synthase beta chain: trpB.
2,3,4,5-Tetrahydrodipicolinate <=> N-Acetyl-L-2-amino-6-oxopimelate. 2,3,4,5-Tetrahydrodipicolinate + Acetyl-CoA + H2O <=> N-Acetyl-L-2-amino-6-oxopimelate + CoA (R04364, EC 2.3.1.89). Catalysed by tetrahydrodipicolinate N-acetyltransferase: dapD (X998_1404).
L-Arginine <=> Urea + L-Ornithine. L-Arginine + H2O <=> L-Ornithine + Urea (R00551, EC 3.5.3.1). Catalysed by arginase: rocF (X998_2140).
L-Arginine <=> L-Citrulline. L-Arginine + H2O <=> L-Citrulline + Ammonia (R00552, EC 3.5.3.6). Catalysed by arginine deiminase: arcA (X998_2618).
Prephenate <=> 3-(4-Hydroxyphenyl)pyruvate. Prephenate + NAD+ <=> 3-(4-Hydroxyphenyl)pyruvate + CO2 + NADH + H+ (R01728, EC 1.3.1.12). Catalysed by prephenate dehydrogenase: X998_1373.
Isocitrate <=> Oxalosuccinate. Isocitrate + NADP+ <=> Oxalosuccinate + NADPH + H+ (R01899, EC 1.1.1.42). Catalysed by isocitrate dehydrogenase: X998_1708.
Oxalosuccinate <=> 2-Oxoglutarate. Oxalosuccinate <=> 2-Oxoglutarate + CO2 (R00268, EC 1.1.1.42). Catalysed by isocitrate dehydrogenase: X998_1708.
(S)-Malate <=> Oxaloacetate. (S)-Malate + Quinone <=> Oxaloacetate + Hydroquinone (R00361, EC 1.1.5.4). Catalysed by malate dehydrogenase (quinone): mqo (X998_2350), mqo (X998_2589).
(S)-Malate <=> Fumarate. (S)-Malate <=> Fumarate + H2O (R01082, EC 4.2.1.2). Catalysed by fumarate hydratase, class II: fumC (X998_1875).
D-Glucose 1-phosphate <=> alpha-D-Glucose 6-phosphate (R00959, EC 5.4.2.2). Catalysed by phosphoglucomutase: X998_2473.
alpha-D-Glucose 6-phosphate <=> beta-D-Glucose 6-phosphate (R02739, EC 5.3.1.9). Catalysed by glucose-6-phosphate isomerase: X998_0940.
beta-D-Glucose 6-phosphate <=> D-Glucono-1,5-lactone 6-phosphate. beta-D-Glucose 6-phosphate + NADP+ <=> D-Glucono-1,5-lactone 6-phosphate + NADPH + H+ (R02736, EC 1.1.1.363, 1.1.1.49). Catalysed by glucose-6-phosphate 1-dehydrogenase: X998_1516.
D-Glucono-1,5-lactone 6-phosphate <=> 6-Phospho-D-gluconate. D-Glucono-1,5-lactone 6-phosphate + H2O <=> 6-Phospho-D-gluconate (R02035, EC 3.1.1.31). Catalysed by 6-phosphogluconolactonase: X998_1977.
6-Phospho-D-gluconate <=> D-Ribulose 5-phosphate. 6-Phospho-D-gluconate + NADP+ <=> D-Ribulose 5-phosphate + CO2 + NADPH + H+ (R01528, EC 1.1.1.44). Catalysed by 6-phosphogluconate dehydrogenase: X998_1522.
6-Phospho-D-gluconate <=> D-Ribulose 5-phosphate. 6-Phospho-D-gluconate + NAD+ <=> D-Ribulose 5-phosphate + CO2 + NADH + H+ (R10221, EC 1.1.1.343). Catalysed by 6-phosphogluconate dehydrogenase: X998_1522.
beta-D-Glucose 6-phosphate <=> D-Glucono-1,5-lactone 6-phosphate. beta-D-Glucose 6-phosphate + NAD+ <=> D-Glucono-1,5-lactone 6-phosphate + NADH + H+ (R10907, EC 1.1.1.363). Catalysed by glucose-6-phosphate 1-dehydrogenase: X998_1516.
alpha-D-Glucose 6-phosphate <=> beta-D-Fructose 6-phosphate (R02740, EC 5.3.1.9). Catalysed by glucose-6-phosphate isomerase: X998_0940.
alpha-D-Glucose 6-phosphate <=> D-Fructose 6-phosphate (R13199, EC 5.3.1.9). Catalysed by glucose-6-phosphate isomerase: X998_0940.
D-Glucose 1-phosphate <=> D-Glucose 6-phosphate (R08639, EC 5.4.2.2). Catalysed by phosphoglucomutase: X998_2473.
D-Glucose 6-phosphate <=> D-Glucose. ATP + D-Glucose <=> ADP + D-Glucose 6-phosphate (R00299, EC 2.7.1.2). Catalysed by glucokinase: X998_1573.
D-Gluconic acid <=> 6-Phospho-D-gluconate. ATP + D-Gluconic acid <=> ADP + 6-Phospho-D-gluconate (R01737, EC 2.7.1.12). Catalysed by gluconokinase: gntK (X998_2485).
D-Glucose 6-phosphate <=> D-Fructose 6-phosphate (R00771, EC 5.3.1.9). Catalysed by glucose-6-phosphate isomerase: X998_0940.
1D-myo-Inositol 3-phosphate <=> myo-Inositol. 1D-myo-Inositol 3-phosphate + H2O <=> myo-Inositol + Orthophosphate (R01187, EC 3.1.3.25). Catalysed by myo-inositol-1(or 4)-monophosphatase: X998_1105, X998_2292.
L-Homoserine <=> O-Succinyl-L-homoserine. Succinyl-CoA + L-Homoserine <=> CoA + O-Succinyl-L-homoserine (R01777, EC 2.3.1.46). Catalysed by homoserine O-acetyltransferase/O-succinyltransferase: X998_0012.
O-Succinyl-L-homoserine <=> Succinate + L-Cystathionine. O-Succinyl-L-homoserine + L-Cysteine <=> L-Cystathionine + Succinate (R03260, EC 2.5.1.48). Catalysed by cystathionine gamma-synthase: X998_0416.
Succinate <=> Succinyl-CoA. ATP + Succinate + CoA <=> ADP + Orthophosphate + Succinyl-CoA (R00405, EC 6.2.1.5). Catalysed by succinyl-CoA synthetase alpha subunit: X998_1247; succinyl-CoA synthetase beta subunit: X998_1246.
Succinate <=> Fumarate. Quinone + Succinate <=> Hydroquinone + Fumarate (R02164, EC 1.3.5.1). Catalysed by succinate dehydrogenase flavoprotein subunit: X998_1145; succinate dehydrogenase iron-sulfur subunit: X998_1146; succinate dehydrogenase cytochrome b subunit: X998_1144.
L-Threonine <=> Glycine. L-Threonine <=> Glycine + Acetaldehyde (R00751, EC 4.1.2.48). Catalysed by threonine aldolase: X998_1326.
L-Threonine <=> 2-Oxobutanoate. L-Threonine <=> 2-Oxobutanoate + Ammonia (R00996, EC 4.3.1.19). Catalysed by threonine dehydratase: X998_1446, X998_2036.
Penicillin <=> 6-Aminopenicillanate. Penicillin + H2O <=> Carboxylate + 6-Aminopenicillanate (R02170, EC 3.5.1.11). Catalysed by penicillin V amidase: X998_0252.
Fe-coproporphyrin III <=> Coproporphyrin III. Fe-coproporphyrin III + 2 H+ <=> Coproporphyrin III + Fe2+ (R11329, EC 4.99.1.9). Catalysed by protoporphyrin/coproporphyrin ferrochelatase: hemH.
Aminofructose 6-phosphate <=> Iminoerythrose 4-phosphate. Aminofructose 6-phosphate + D-Ribose 5-phosphate <=> Iminoerythrose 4-phosphate + Sedoheptulose 7-phosphate (R06590, EC 2.2.1.1). Catalysed by transketolase: tkt.
4,4'-Diaponeurosporene <=> 4,4'-Diaponeurosporenic acid. 4,4'-Diaponeurosporene + 3 Reduced acceptor + 3 Oxygen <=> 4,4'-Diaponeurosporenic acid + 3 Acceptor + 4 H2O (R07654). Catalysed by diapolycopene oxygenase: X998_2547.
4,4'-Diaponeurosporene <=> 4,4'-Diapolycopene. 4,4'-Diaponeurosporene + FAD <=> 4,4'-Diapolycopene + FADH2 (R09746, EC 1.3.8.2). Catalysed by 4,4'-diapophytoene desaturase: X998_2544.
4,4'-Diapolycopene <=> 4,4'-Diapolycopenedial. 4,4'-Diapolycopene + 4 Reduced acceptor + 4 Oxygen <=> 4,4'-Diapolycopenedial + 4 Acceptor + 6 H2O (R09671, EC 1.14.99.44). Catalysed by diapolycopene oxygenase: X998_2547.
4,4'-Diapolycopenedial <=> 4,4'-Diapolycopene-4,4'-dioate. 4,4'-Diapolycopenedial + 2 H2O + 2 Acceptor <=> 4,4'-Diapolycopene-4,4'-dioate + 2 Reduced acceptor (R11914, EC 1.2.99.10). Catalysed by 4,4'-diapolycopenoate synthase / 4,4'-diaponeurosporenal dehydrogenase: X998_1976.
AMP <=> ADP. ATP + AMP <=> 2 ADP (R00127, EC 2.7.4.3). Catalysed by adenylate kinase: X998_2213.
IMP <=> 1-(5'-Phosphoribosyl)-5-formamido-4-imidazolecarboxamide. IMP + H2O <=> 1-(5'-Phosphoribosyl)-5-formamido-4-imidazolecarboxamide (R01127, EC 3.5.4.10). Catalysed by phosphoribosylaminoimidazolecarboxamide formyltransferase / IMP cyclohydrolase: purH (X998_1072).
IMP <=> Xanthosine 5'-phosphate. IMP + NAD+ + H2O <=> Xanthosine 5'-phosphate + NADH + H+ (R01130, EC 1.1.1.205). Catalysed by IMP dehydrogenase: X998_0446.
Xanthosine 5'-phosphate <=> Xanthine. Xanthosine 5'-phosphate + Diphosphate <=> Xanthine + 5-Phospho-alpha-D-ribose 1-diphosphate (R02142, EC 2.4.2.22, 2.4.2.8). Catalysed by hypoxanthine phosphoribosyltransferase: hpt (X998_0541); xanthine phosphoribosyltransferase: xpt (X998_0444).
Xanthosine <=> Xanthine. Xanthosine + Orthophosphate <=> Xanthine + alpha-D-Ribose 1-phosphate (R02297, EC 2.4.2.1). Catalysed by purine-nucleoside phosphorylase: deoD (X998_0116), deoD (X998_2117).
L-Asparagine <=> L-Aspartate. L-Asparagine + H2O <=> L-Aspartate + Ammonia (R00485, EC 3.5.1.1). Catalysed by L-asparaginase: X998_1486.
(S)-Lactate <=> Pyruvate. (S)-Lactate + NAD+ <=> Pyruvate + NADH + H+ (R00703, EC 1.1.1.27). Catalysed by L-lactate dehydrogenase: X998_0216, X998_2584.
Ethanol <=> Acetaldehyde. Ethanol + NAD+ <=> Acetaldehyde + NADH + H+ (R00754, EC 1.1.1.1). Catalysed by acetaldehyde dehydrogenase / alcohol dehydrogenase: X998_0131; alcohol dehydrogenase, propanol-preferring: X998_0655.
5-Phosphoribosylamine <=> 5-Phospho-alpha-D-ribose 1-diphosphate. 5-Phosphoribosylamine + Diphosphate + L-Glutamate <=> L-Glutamine + 5-Phospho-alpha-D-ribose 1-diphosphate + H2O (R01072, EC 2.4.2.14). Catalysed by amidophosphoribosyltransferase: X998_1069.
L-Leucine <=> 4-Methyl-2-oxopentanoate. L-Leucine + 2-Oxoglutarate <=> 4-Methyl-2-oxopentanoate + L-Glutamate (R01090, EC 2.6.1.42). Catalysed by branched-chain amino acid aminotransferase: X998_0595.
alpha-D-Glucose <=> beta-D-Glucose (R01602, EC 5.1.3.3). Catalysed by aldose 1-epimerase: X998_2323.
beta-D-Glucose <=> beta-D-Glucose 6-phosphate. ATP + beta-D-Glucose <=> ADP + beta-D-Glucose 6-phosphate (R01600, EC 2.7.1.2). Catalysed by glucokinase: X998_1573.
Apo-[acyl-carrier protein] <=> Acyl-carrier protein. CoA + Apo-[acyl-carrier protein] <=> Adenosine 3',5'-bisphosphate + Acyl-carrier protein (R01625, EC 2.7.8.7). Catalysed by holo-[acyl-carrier protein] synthase: X998_2051.
alpha-D-Glucose <=> alpha-D-Glucose 6-phosphate. ATP + alpha-D-Glucose <=> ADP + alpha-D-Glucose 6-phosphate (R01786, EC 2.7.1.2). Catalysed by glucokinase: X998_1573.
(R,R)-Butane-2,3-diol <=> (R)-Acetoin. (R,R)-Butane-2,3-diol + NAD+ <=> (R)-Acetoin + NADH + H+ (R02946, EC 1.1.1.4). Catalysed by meso-butanediol dehydrogenase / (S,S)-butanediol dehydrogenase / diacetyl reductase: X998_0106.
Links (S)-2-Methylbutanoyl-CoA and CoA. (S)-2-Methylbutanoyl-CoA + Enzyme N6-(dihydrolipoyl)lysine <=> CoA + [Dihydrolipoyllysine-residue (2-methylpropanoyl)transferase] S-(2-methylbutanoyl)dihydrolipoyllysine (R03174, EC 2.3.1.168). Catalysed by 2-oxoisovalerate dehydrogenase E2 component (dihydrolipoyl transacylase): X998_1527.
(S,S)-Butane-2,3-diol <=> (S)-Acetoin. (S,S)-Butane-2,3-diol + NAD+ <=> (S)-Acetoin + NADH + H+ (R03707, EC 1.1.1.76). Catalysed by meso-butanediol dehydrogenase / (S,S)-butanediol dehydrogenase / diacetyl reductase: X998_0106.
5-Phosphoribosylamine <=> 5'-Phosphoribosylglycinamide. ATP + 5-Phosphoribosylamine + Glycine <=> ADP + Orthophosphate + 5'-Phosphoribosylglycinamide (R04144, EC 6.3.4.13). Catalysed by phosphoribosylamine---glycine ligase: X998_1073.
5'-Phosphoribosylglycinamide <=> 5'-Phosphoribosyl-N-formylglycinamide. 10-Formyltetrahydrofolate + 5'-Phosphoribosylglycinamide <=> Tetrahydrofolate + 5'-Phosphoribosyl-N-formylglycinamide (R04325, EC 2.1.2.2). Catalysed by phosphoribosylglycinamide formyltransferase 1: X998_1071.
5'-Phosphoribosyl-N-formylglycinamide <=> 2-(Formamido)-N1-(5'-phosphoribosyl)acetamidine. ATP + 5'-Phosphoribosyl-N-formylglycinamide + L-Glutamine + H2O <=> ADP + Orthophosphate + 2-(Formamido)-N1-(5'-phosphoribosyl)acetamidine + L-Glutamate (R04463, EC 6.3.5.3). Catalysed by phosphoribosylformylglycinamidine synthase subunit PurS: X998_1066; phosphoribosylformylglycinamidine synthase subunit PurQ / glutaminase: X998_1067; phosphoribosylformylglycinamidine synthase subunit PurL: purL (X998_1068).
2-(Formamido)-N1-(5'-phosphoribosyl)acetamidine <=> Aminoimidazole ribotide. ATP + 2-(Formamido)-N1-(5'-phosphoribosyl)acetamidine <=> ADP + Orthophosphate + Aminoimidazole ribotide (R04208, EC 6.3.3.1). Catalysed by phosphoribosylformylglycinamidine cyclo-ligase: X998_1070.
Aminoimidazole ribotide <=> 5-Carboxyamino-1-(5-phospho-D-ribosyl)imidazole. ATP + Aminoimidazole ribotide + HCO3- <=> ADP + Orthophosphate + 5-Carboxyamino-1-(5-phospho-D-ribosyl)imidazole (R07404, EC 6.3.4.18). Catalysed by 5-(carboxyamino)imidazole ribonucleotide synthase: X998_1064.
5-Carboxyamino-1-(5-phospho-D-ribosyl)imidazole <=> 1-(5-Phospho-D-ribosyl)-5-amino-4-imidazolecarboxylate (R07405, EC 5.4.99.18). Catalysed by 5-(carboxyamino)imidazole ribonucleotide mutase: purE (X998_1063).
1-(5-Phospho-D-ribosyl)-5-amino-4-imidazolecarboxylate <=> 1-(5'-Phosphoribosyl)-5-amino-4-(N-succinocarboxamide)-imidazole. ATP + 1-(5-Phospho-D-ribosyl)-5-amino-4-imidazolecarboxylate + L-Aspartate <=> ADP + Orthophosphate + 1-(5'-Phosphoribosyl)-5-amino-4-(N-succinocarboxamide)-imidazole (R04591, EC 6.3.2.6). Catalysed by phosphoribosylaminoimidazole-succinocarboxamide synthase: X998_1065.
1-(5'-Phosphoribosyl)-5-amino-4-(N-succinocarboxamide)-imidazole <=> 1-(5'-Phosphoribosyl)-5-amino-4-imidazolecarboxamide. 1-(5'-Phosphoribosyl)-5-amino-4-(N-succinocarboxamide)-imidazole <=> Fumarate + 1-(5'-Phosphoribosyl)-5-amino-4-imidazolecarboxamide (R04559, EC 4.3.2.2). Catalysed by adenylosuccinate lyase: X998_1963.
1-(5'-Phosphoribosyl)-5-amino-4-imidazolecarboxamide <=> 1-(5'-Phosphoribosyl)-5-formamido-4-imidazolecarboxamide. 10-Formyltetrahydrofolate + 1-(5'-Phosphoribosyl)-5-amino-4-imidazolecarboxamide <=> Tetrahydrofolate + 1-(5'-Phosphoribosyl)-5-formamido-4-imidazolecarboxamide (R04560, EC 2.1.2.3). Catalysed by phosphoribosylaminoimidazolecarboxamide formyltransferase / IMP cyclohydrolase: purH.
N6-Acetyl-LL-2,6-diaminoheptanedioate <=> N-Acetyl-L-2-amino-6-oxopimelate. N6-Acetyl-LL-2,6-diaminoheptanedioate + 2-Oxoglutarate <=> N-Acetyl-L-2-amino-6-oxopimelate + L-Glutamate (R04467, EC 2.6.1.-). Catalysed by aminotransferase: X998_1049.
2-Octaprenyl-6-methoxy-1,4-benzoquinone <=> 2-Octaprenyl-3-methyl-6-methoxy-1,4-benzoquinone. 2-Octaprenyl-6-methoxy-1,4-benzoquinone + S-Adenosyl-L-methionine <=> 2-Octaprenyl-3-methyl-6-methoxy-1,4-benzoquinone + S-Adenosyl-L-homocysteine (R04990). Catalysed by demethylmenaquinone methyltransferase / 2-methoxy-6-polyprenyl-1,4-benzoquinol methylase: X998_1478.
meso-2,3-Butanediol <=> (R)-Acetoin. meso-2,3-Butanediol + NAD+ <=> (R)-Acetoin + NADH + H+ (R10505, EC 1.1.1.-). Catalysed by meso-butanediol dehydrogenase / (S,S)-butanediol dehydrogenase / diacetyl reductase: X998_0106.
UDP-glucose <=> D-Glucose 1-phosphate. UTP + D-Glucose 1-phosphate <=> Diphosphate + UDP-glucose (R00289, EC 2.7.7.9). Catalysed by UTP--glucose-1-phosphate uridylyltransferase: galU (X998_2479).
D-Fructose <=> D-Fructose 6-phosphate. ATP + D-Fructose <=> ADP + D-Fructose 6-phosphate (R00760, EC 2.7.1.4). Catalysed by fructokinase: X998_2015.
Sucrose <=> D-Fructose. Sucrose + H2O <=> D-Fructose + D-Glucose (R00801, EC 3.2.1.20, 3.2.1.26). Catalysed by alpha-glucosidase: X998_1519; beta-fructofuranosidase: X998_2016.
(S)-3-Methyl-2-oxopentanoic acid + Enzyme N6-(lipoyl)lysine <=> [Dihydrolipoyllysine-residue (2-methylpropanoyl)transferase] S-(2-methylbutanoyl)dihydrolipoyllysine + CO2 (R04225, EC 1.2.4.4). Catalysed by 2-oxoisovalerate dehydrogenase E1 component subunit alpha: X998_1529; 2-oxoisovalerate dehydrogenase E1 component subunit beta: X998_1528.
Enzyme N6-(dihydrolipoyl)lysine + NAD+ <=> Enzyme N6-(lipoyl)lysine + NADH + H+ (R07618, EC 1.8.1.4). Catalysed by dihydrolipoyl dehydrogenase: lpdA.
Sinigrin-6-phosphate + H2O <=> Allyl isothiocyanate + Sulfate + D-Glucose 6-phosphate (R13792, EC 3.2.1.86). Catalysed by 6-phospho-beta-glucosidase: X998_0242.

Other genes on the map
X998_1969: nitric oxide synthase oxygenase [K00491; EC 1.14.14.47]
X998_1230: phosphate acyltransferase PlsX [K03621; EC 2.3.1.274]

Modules complete in this genome
Valine/isoleucine biosynthesis, pyruvate => valine / 2-oxobutanoate => isoleucine (M00019)
Cysteine biosynthesis, serine => cysteine (M00021)
Shikimate pathway, phosphoenolpyruvate + erythrose-4P => chorismate (M00022)
Tryptophan biosynthesis, chorismate => tryptophan (M00023)
Riboflavin biosynthesis, plants and bacteria, GTP => riboflavin/FMN/FAD (M00125)
C10-C20 isoprenoid biosynthesis, bacteria (M00364)
Menaquinone biosynthesis, chorismate (+ polyprenyl-PP) => menaquinol (M00116)
Pantothenate biosynthesis, valine/L-aspartate => pantothenate (M00119)
Threonine biosynthesis, aspartate => homoserine => threonine (M00018)
Leucine biosynthesis, 2-oxoisovalerate => 2-oxoisocaproate (M00432)
Staphyloferrin B biosynthesis, L-serine => staphyloferrin B (M00875)
Staphyloferrin A biosynthesis, L-ornithine => staphyloferrin A (M00876)
Staphyloxanthin biosynthesis, bacteria, farnesyl-PP => staphyloxanthin (M01038)

Related pathways
Glycolysis / Gluconeogenesis; Citrate cycle (TCA cycle); Pentose phosphate pathway; Ascorbate and aldarate metabolism; Ubiquinone and other terpenoid-quinone biosynthesis; Arginine biosynthesis; Purine metabolism; Alanine, aspartate and glutamate metabolism; Glycine, serine and threonine metabolism; Monobactam biosynthesis; Cysteine and methionine metabolism; Valine, leucine and isoleucine degradation; Valine, leucine and isoleucine biosynthesis; Lysine biosynthesis; Histidine metabolism; Tryptophan metabolism; Phenylalanine, tyrosine and tryptophan biosynthesis; Novobiocin biosynthesis; Cyanoamino acid metabolism; Starch and sucrose metabolism; Streptomycin biosynthesis; Glycerophospholipid metabolism; alpha-Linolenic acid metabolism; Glyoxylate and dicarboxylate metabolism; Butanoate metabolism; Riboflavin metabolism; Pantothenate and CoA biosynthesis; Porphyrin metabolism; Terpenoid backbone biosynthesis; Carotenoid biosynthesis; Biosynthesis of various other secondary metabolites; Biosynthesis of various antibiotics; Biosynthesis of various plant secondary metabolites
